One subsystem of 38284.26 (emmamglass/ProbioticsAndWomensHealth), a genome-scale metabolic model of Corynebacterium accolens: 10 reactions and 10 genes.
The model file names no subsystems; reactions are grouped by the subsystem or pathway that their identifiers have in BiGG, VMH, KEGG or MetaCyc, so a group may be only a fragment of its pathway.
The model names genes by KEGG entries, such as cfc:CFLV_06695. These are probably homologs, not this organism's own genes.

reaction | equation | compartment | EC | gene rule | PMID
5-Amino-6-(5-Phosphoribitylamino)Uracil:Nadp+ 1'-Oxidoreductase | 5-Amino-6--5-phosphoribitylaminouracil + NADP <=> NADPH + H+ + 5-Amino-6--5-phosphoribosylaminouracil | cytosol | 1.1.1.193 | cfc:CFLV_06695 or sco:SCO6058 | -
3,4-Dihydroxy-2-butanone 4-phosphate synthase | D-Ribulose5-phosphate => 3-4-dihydroxy-2-butanone4-phosphate + Formate + H+ | cytosol | 4.1.99.12 | ccj:UL81_06330 | -
5-amino-6-(D-ribitylamino)uracil butanedionetransferase | 4--1-D-Ribitylamino-5-aminouracil + 3-4-dihydroxy-2-butanone4-phosphate => 6-7-Dimethyl-8--1-D-ribityllumazine + 2 H2O + Phosphate + H+ | cytosol | 2.5.1.78 | cfc:CFLV_06680 | -
6,7-Dimethyl-8-(1-D-ribityl)lumazine:6,7-dimethyl-8-(1-D-ribityl) | H+ + 2 6-7-Dimethyl-8--1-D-ribityllumazine => Riboflavin + 4--1-D-Ribitylamino-5-aminouracil | cytosol | 2.5.1.9 | cmq:B840_06650 | -
ATP:riboflavin 5'-phosphotransferase | Riboflavin + ATP <=> FMN + ADP | cytosol | 2.7.1.26 | sbr:SY1_23010 or ccj:UL81_07150 | -
ATP:FMN adenylyltransferase | ATP + FMN => PPi + FAD | cytosol | 2.7.7.2 | sbr:SY1_23010 or ccj:UL81_07150 | -
Fmn Hydrolase | H2O + FMN => Phosphate + H+ + Riboflavin | cytosol | 3.1.3.-, 3.1.3.102, 3.1.3.2 | erm:EYR00_04730 or ebm:SG0102_09960 | -
GTP 7,8-8,9-dihydrolase (diphosphate-forming) | 3 H2O + GTP => PPi + Formate + 3 H+ + 2,5-Diamino-6-(5'-phosphoribosylamino)-4-pyrimidineone | cytosol | 3.5.4.25 | ccj:UL81_06330 | -
2,5-Diamino-6-hydroxy-4-(5-phosphoribosylamino)-pyrimidine 2-aminohydrolase | 2,5-Diamino-6-(5'-phosphoribosylamino)-4-pyrimidineone + H2O + H+ => 5-Amino-6--5-phosphoribosylaminouracil + NH3 | cytosol | 3.5.4.26 | cfc:CFLV_06695 | -
5-amino-6-(5-phosphoribitylamino)uracil phosphatase | H2O + 5-Amino-6--5-phosphoribitylaminouracil => 4--1-D-Ribitylamino-5-aminouracil + Phosphate | cytosol | 3.1.3.-, 3.1.3.104 | bpus:UP12_05540 or erm:EYR00_04730 or ebm:SG0102_09960 | -

Subsystem: Riboflavin metabolism